One subsystem of 2020964.0 (lanl/friendlyNets), a genome-scale metabolic model of Bifidobacterium margollesii: 22 reactions and 27 genes.
The model file names no subsystems; reactions are grouped by the subsystem or pathway that their identifiers have in BiGG, VMH, KEGG or MetaCyc, so a group may be only a fragment of its pathway.

1. ATP:L-aspartate 4-phosphotransferase, EC 2.7.2.4
   ATP + L-Aspartate <=> 4-Phospho-L-aspartate + ADP  (cytosol)
   Genes: WP_101614915.1 or WP_165782673.1

2. L-Aspartate-4-semialdehyde:NADP+ oxidoreductase (phosphorylating), EC 1.2.1.11
   NADPH + H+ + 4-Phospho-L-aspartate => NADP + Phosphate + L-Aspartate4-semialdehyde  (cytosol)
   Genes: WP_101614913.1

3. L-Homoserine:NAD+ oxidoreductase, EC 1.1.1.3
   L-Homoserine + NAD <=> NADH + H+ + L-Aspartate4-semialdehyde  (cytosol)
   Genes: WP_101615613.1

4. L-Homoserine:NADP+ oxidoreductase, EC 1.1.1.3
   NADP + L-Homoserine <=> NADPH + H+ + L-Aspartate4-semialdehyde  (cytosol)
   Genes: WP_101615613.1

5. ATP:(R)-glycerate 3-phosphotransferase, EC 2.7.1.31
   Glycerate + ATP => 3-Phosphoglycerate + ADP + H+  (cytosol)
   Genes: WP_243390210.1

6. 3-Phospho-D-glycerate:NAD+ 2-oxidoreductase, EC 1.1.1.95
   NAD + 3-Phosphoglycerate <=> 3-Phosphonooxypyruvate + NADH + H+  (cytosol)
   Genes: WP_165782684.1 or WP_101617817.1 or WP_243390333.1 or WP_101615413.1

7. 3-Phosphoserine:2-oxoglutarate aminotransferase, EC 2.6.1.52
   2-Oxoglutarate + phosphoserine <=> L-Glutamate + 3-Phosphonooxypyruvate  (cytosol)
   Genes: WP_101617069.1

8. ATP:L-homoserine O-phosphotransferase, EC 2.7.1.39
   ATP + L-Homoserine => O-Phospho-L-homoserine + ADP + H+  (cytosol)
   Genes: WP_101615610.1

9. O-phospho-L-homoserine phosphate-lyase (adding water;L-threonine-forming), EC 4.2.3.1, 4.2.99.2
   H2O + O-Phospho-L-homoserine => Phosphate + L-Threonine  (cytosol)
   Genes: WP_101615351.1

10. L-threonine ammonia-lyase (2-oxobutanoate-forming), EC 4.3.1.19
   L-Threonine => 2-Oxobutyrate + NH3  (cytosol)
   Genes: WP_101618015.1

11. L-threonine acetaldehyde-lyase (glycine-forming), EC 4.1.2.5
   L-Threonine <=> Glycine + Acetaldehyde  (cytosol)
   Genes: WP_101617756.1

12. 5,10-Methylenetetrahydrofolate:glycine hydroxymethyltransferase, EC 2.1.2.1
   H2O + Glycine + 5-10-Methylenetetrahydrofolate <=> Tetrahydrofolate + L-Serine  (cytosol)
   Genes: WP_207763366.1

13. L-serine ammonia-lyase, EC 4.2.1.13, 4.3.1.17, 4.3.1.19
   L-Serine => Pyruvate + NH3  (cytosol)
   Genes: WP_101618015.1

14. L-serine hydro-lyase [adding 1-C-(indol-3-yl)glycerol 3-phosphate; L-tryptophan and glyceraldehyde-3-phosphate-forming], EC 4.2.1.20
   L-Serine + Indoleglycerol phosphate => H2O + L-Tryptophan + Glyceraldehyde3-phosphate  (cytosol)
   Genes: WP_101618292.1 and WP_101618291.1

15. L-serine hydro-lyase (adding homocysteine; L-cystathionine-forming), EC 4.2.1.22
   L-Serine + Homocysteine <=> (2R)-2-azaniumyl-4-{[(2R)-2-azaniumyl-2-carboxylatoethyl]sulfanyl}butanoate + H2O  (cytosol)
   Genes: WP_101615942.1

16. S-aminomethyldihydrolipoylprotein:(6S)-tetrahydrofolate aminomethyltransferase (ammonia-forming), EC 2.1.2.10
   S-Aminomethyldihydrolipoylprotein + Tetrahydrofolate => NH3 + 5-10-Methylenetetrahydrofolate + Dihydrolipolprotein  (cytosol)
   Genes: WP_101617054.1

17. dihydrolipoylprotein:NAD+ oxidoreductase, EC 1.8.1.4
   Dihydrolipolprotein + NAD <=> Lipoylprotein + NADH + H+  (cytosol)
   Genes: WP_101616148.1

18. L-Allothreonine acetaldehyde-lyase, EC 4.1.2.48, 4.1.2.49, 4.1.2.5
   L-Allothreonine <=> Glycine + Acetaldehyde  (cytosol)
   Genes: WP_101617756.1

19. Succinyl-CoA:glycine C-succinyl-transferase(decarboxylating), EC 2.3.1.37
   Glycine + H+ + Succinyl-CoA => CoA + CO2 + 5-Aminolevulinate  (cytosol)

20. O-phospho-L-serine phosphohydrolase, EC 3.1.3.3
   phosphoserine + H2O => Phosphate + L-Serine  (cytosol)
   Genes: WP_101618060.1

21. L-cystathionine cysteine-lyase (deaminating; 2-oxobutanoate-forming), EC 4.4.1.1
   H2O + Cystathionine => NH3 + L-Cysteine + 2-Oxobutyrate  (cytosol)
   Genes: WP_101615944.1 or WP_101616262.1

22. choline dehydrogenase, EC 1.1.1.1
   NAD + Choline <=> Betaine aldehyde + NADH + H+  (cytosol)
   Genes: WP_207763357.1 or WP_101615866.1 or WP_101615127.1 or WP_101617612.1

Genes: WP_101618015.1, WP_101616148.1, WP_101614915.1, WP_165782673.1, WP_243390210.1, WP_207763366.1, WP_101615613.1, WP_101614913.1, WP_101615610.1, WP_101618060.1, WP_101615351.1, WP_165782684.1, WP_101617817.1, WP_243390333.1, WP_101615413.1, WP_101617054.1, WP_101615944.1, WP_101616262.1, WP_101617756.1, WP_207763357.1, WP_101615866.1, WP_101615127.1, WP_101617612.1, WP_101618292.1, WP_101618291.1, WP_101617069.1, WP_101615942.1

Subsystem: Glycine, serine and threonine metabolism